Aminobenzoate degradation in Slackia equolifaciens
Subsystem of 498718.3 (emmamglass/ProbioticsAndWomensHealth), a genome-scale metabolic model of Slackia equolifaciens. It holds 3 reactions and 6 genes.
The model file names no subsystems; reactions are grouped by the subsystem or pathway that their identifiers have in BiGG, VMH, KEGG or MetaCyc, so a group may be only a fragment of its pathway.
The model names genes by KEGG entries, such as rge:RGE_01530. These are probably homologs, not this organism's own genes.

reaction | equation | compartment | EC | gene rule | PMID
5-carboxyvanillate 5-carboxy-lyase (vanillate-forming) | 4-Hydroxy-5-methoxy-1,3-benzenedicarboxylate + H+ → Vanillate + CO2 | cytosol | - | rge:RGE_01530 | -
Benzoyl phosphate phosphohydrolase | Benzoyl phosphate + H2O → Benzoate + Phosphate + H+ | cytosol | 3.6.1.7 | pecq:AD017_30410 | -
Acylamide aminohydrolase | Benzamide + H2O → NH3 + Benzoate | cytosol | 3.5.1.4 | aeq:AEQU_1402 or lagg:B0E33_10030 or ele:Elen_2928 or vei:Veis_0353 | -

Genes: rge:RGE_01530, pecq:AD017_30410, aeq:AEQU_1402, lagg:B0E33_10030, ele:Elen_2928, vei:Veis_0353